Fatty acid synthesis in Escherichia coli PA2
Subsystem of AGORA2 Escherichia coli PA2, a genome-scale metabolic model of Escherichia coli PA2, version 2.01. It holds 126 reactions and 10 genes.

- 2-methylpropionyl-ACP,isobutyryl-ACP + H+ + Malonyl-[acyl-carrier protein] → 4-methyl-3-oxo-pentanoyl-ACP + acyl carrier protein + CO2 in the cytosol. 2-methylpropionyl-ACPmalonyl-[acyl-carrier-protein] C-acyltransferase (decarboxylating) (EC 2.3.1.41), encoded by ECPA2_RS16945 and (ECPA2_RS17800 or ECPA2_RS16925).
- 4-methyl-3-oxo-pentanoyl-ACP + H+ + NADPH ⇌ 4-methyl-3-hydroxy-pentanoyl-ACP + NADP+ in the cytosol. 4-methyl-3-oxo-pentanoyl-ACPNADP+ oxidoreductase (EC 1.1.1.100), encoded by ECPA2_RS17820 or ECPA2_RS16935.
- 3-methylbutanoyl-ACP,isovaleryl-ACP + H+ + Malonyl-[acyl-carrier protein] → 5-methyl-3-oxo-hexanoyl-ACP + acyl carrier protein + CO2 in the cytosol. 3-methylbutanoyl-ACPmalonyl-[acyl-carrier-protein] C-acyltransferase (decarboxylating) (EC 2.3.1.41), encoded by ECPA2_RS16945 and (ECPA2_RS16925 or ECPA2_RS17800).
- 5-methyl-3-oxo-hexanoyl-ACP + H+ + NADPH ⇌ 5-methyl-3-hydroxy-hexanoyl-ACP + NADP+ in the cytosol. 5-methyl-3-oxo-hexanoyl-ACPNADP+ oxidoreductase (EC 1.1.1.100), encoded by ECPA2_RS17820 or ECPA2_RS16935.
- 5-methyl-3-hydroxy-hexanoyl-ACP → 5-methyl-trans-hex-2-enoyl-ACP + H2O in the cytosol. 5-methyl-3-hydroxy-hexanoyl-ACP hydro-lyase (EC 4.2.1.59), no gene assigned.
- 5-methyl-trans-hex-2-enoyl-ACP + H+ + NADH → 5-methyl-hexanoyl-ACP + NAD+ in the cytosol. 5-methyl-trans-hex-2-enoyl-ACPNAD+ oxidoreductase (A-specific) (EC 1.3.1.9), encoded by ECPA2_RS15675.
- 5-methyl-hexanoyl-ACP + H+ + Malonyl-[acyl-carrier protein] → 7-methyl-3-oxo-octanoyl-ACP + acyl carrier protein + CO2 in the cytosol. 5-methyl-hexanoyl-ACPmalonyl-[acyl-carrier-protein] C-acyltransferase (decarboxylating) (EC 2.3.1.41), encoded by (ECPA2_RS17800 or ECPA2_RS16925) and ECPA2_RS16945.
- 7-methyl-3-oxo-octanoyl-ACP + H+ + NADPH ⇌ 7-methyl-3-hydroxy-octanoyl-ACP + NADP+ in the cytosol. 7-methyl-3-oxo-octanoyl-ACPNADP+ oxidoreductase (EC 1.1.1.100), encoded by ECPA2_RS17820 or ECPA2_RS16935.
- 7-methyl-3-hydroxy-octanoyl-ACP → 7-methyl-trans-oct-2-enoyl-ACP + H2O in the cytosol. 7-methyl-3-hydroxy-octanoyl-ACP hydro-lyase (EC 4.2.1.59), no gene assigned.
- 7-methyl-trans-oct-2-enoyl-ACP + H+ + NADH → 7-methyl-octanoyl-ACP + NAD+ in the cytosol. 7-methyl-trans-oct-2-enoyl-ACPNAD+ oxidoreductase (A-specific) (EC 1.3.1.9), encoded by ECPA2_RS15675.
- 7-methyl-octanoyl-ACP + H+ + Malonyl-[acyl-carrier protein] → 9-methyl-3-oxo-decanoyl-ACP + acyl carrier protein + CO2 in the cytosol. 7-methyl-octanoyl-ACPmalonyl-[acyl-carrier-protein] C-acyltransferase (decarboxylating) (EC 2.3.1.41), encoded by ECPA2_RS16945 and (ECPA2_RS16925 or ECPA2_RS17800).
- 9-methyl-3-oxo-decanoyl-ACP + H+ + NADPH ⇌ 9-methyl-3-hydroxy-decanoyl-ACP + NADP+ in the cytosol. 9-methyl-3-oxo-decanoyl-ACPNADP+ oxidoreductase (EC 1.1.1.100), encoded by ECPA2_RS16935 or ECPA2_RS17820.
- 9-methyl-3-hydroxy-decanoyl-ACP → 9-methyl-trans-dec-2-enoyl-ACP + H2O in the cytosol. 9-methyl-3-hydroxy-decanoyl-ACP hydro-lyase (EC 4.2.1.59), no gene assigned.
- 9-methyl-trans-dec-2-enoyl-ACP + H+ + NADH → 9-methyl-decanoyl-ACP + NAD+ in the cytosol. 9-methyl-trans-dec-2-enoyl-ACPNAD+ oxidoreductase (A-specific) (EC 1.3.1.9), encoded by ECPA2_RS15675.
- 9-methyl-decanoyl-ACP + H+ + Malonyl-[acyl-carrier protein] → 11-methyl-3-oxo-dodecanoyl-ACP + acyl carrier protein + CO2 in the cytosol. 9-methyl-decanoyl-ACPmalonyl-[acyl-carrier-protein] C-acyltransferase (decarboxylating) (EC 2.3.1.41), encoded by ECPA2_RS16945 and (ECPA2_RS16925 or ECPA2_RS17800).
- 11-methyl-3-oxo-dodecanoyl-ACP + H+ + NADPH ⇌ 11-methyl-3-hydroxy-dodecanoyl-ACP + NADP+ in the cytosol. 11-methyl-3-oxo-dodecanoyl-ACPNADP+ oxidoreductase (EC 1.1.1.100), encoded by ECPA2_RS17820 or ECPA2_RS16935.
- 11-methyl-3-hydroxy-dodecanoyl-ACP → 11-methyl-trans-dodec-2-enoyl-ACP + H2O in the cytosol. 11-methyl-3-hydroxy-dodecanoyl-ACP hydro-lyase (EC 4.2.1.59), no gene assigned.
- 11-methyl-trans-dodec-2-enoyl-ACP + H+ + NADH → 11-methyl-dodecanoyl-ACP + NAD+ in the cytosol. 11-methyl-trans-dodec-2-enoyl-ACPNAD+ oxidoreductase (A-specific) (EC 1.3.1.9), encoded by ECPA2_RS15675.
- 11-methyl-dodecanoyl-ACP + H+ + Malonyl-[acyl-carrier protein] → 13-methyl-3-oxo-tetra-decanoyl-ACP + acyl carrier protein + CO2 in the cytosol. 11-methyl-dodecanoyl-ACPmalonyl-[acyl-carrier-protein] C-acyltransferase (decarboxylating) (EC 2.3.1.41), encoded by (ECPA2_RS16925 or ECPA2_RS17800) and ECPA2_RS16945.
- 13-methyl-3-oxo-tetra-decanoyl-ACP + H+ + NADPH ⇌ 13-methyl-3-hydroxy-tetra-decanoyl-ACP + NADP+ in the cytosol. 13-methyl-3-oxo-tetra-decanoyl-ACPNADP+ oxidoreductase (EC 1.1.1.100), encoded by ECPA2_RS16935 or ECPA2_RS17820.
- 13-methyl-3-hydroxy-tetra-decanoyl-ACP → 13-methyl-trans-tetra-dec-2-enoyl-ACP + H2O in the cytosol. 13-methyl-3-hydroxy-tetra-decanoyl-ACP hydro-lyase (EC 4.2.1.59), no gene assigned.
- 13-methyl-trans-tetra-dec-2-enoyl-ACP + H+ + NADH → 13-methyl-tetra-decanoyl-ACP + NAD+ in the cytosol. 13-methyl-trans-tetra-dec-2-enoyl-ACPNAD+ oxidoreductase (A-specific) (EC 1.3.1.9), encoded by ECPA2_RS15675.
- 13-methyl-tetra-decanoyl-ACP + H+ + Malonyl-[acyl-carrier protein] → 15-methyl-3-oxo-hexa-decanoyl-ACP + acyl carrier protein + CO2 in the cytosol. 13-methyl-tetra-decanoyl-ACPmalonyl-[acyl-carrier-protein] C-acyltransferase (decarboxylating) (EC 2.3.1.41), encoded by (ECPA2_RS17800 or ECPA2_RS16925) and ECPA2_RS16945.
- 15-methyl-3-oxo-hexa-decanoyl-ACP + H+ + NADPH ⇌ 15-methyl-3-hydroxy-hexa-decanoyl-ACP + NADP+ in the cytosol. 15-methyl-3-oxo-hexa-decanoyl-ACPNADP+ oxidoreductase (EC 1.1.1.100), encoded by ECPA2_RS17820 or ECPA2_RS16935.
- 15-methyl-3-hydroxy-hexa-decanoyl-ACP → 15-methyl-trans-hexa-dec-2-enoyl-ACP + H2O in the cytosol. 15-methyl-3-hydroxy-hexa-decanoyl-ACP hydro-lyase (EC 4.2.1.59), no gene assigned.
- 15-methyl-trans-hexa-dec-2-enoyl-ACP + H+ + NADH → 15-methyl-hexa-decanoyl-ACP + NAD+ in the cytosol. 15-methyl-trans-hexa-dec-2-enoyl-ACPNAD+ oxidoreductase (A-specific) (EC 1.3.1.9), encoded by ECPA2_RS15675.
- 2-methylbutanoyl-ACP,2-methylbutyryl-ACP + H+ + Malonyl-[acyl-carrier protein] → 4-methyl-3-oxo-hexanoyl-ACP + acyl carrier protein + CO2 in the cytosol. 4-methyl-3-oxo-hexanoyl-ACPmalonyl-[acyl-carrier-protein] C-acyltransferase (decarboxylating) (EC 2.3.1.41), encoded by ECPA2_RS16945 and (ECPA2_RS16925 or ECPA2_RS17800).
- 4-methyl-3-oxo-hexanoyl-ACP + H+ + NADPH ⇌ 4-methyl-3-hydroxy-hexanoyl-ACP + NADP+ in the cytosol. 4-methyl-3-oxo-hexanoyl-ACPNADP+ oxidoreductase (EC 1.1.1.100), encoded by ECPA2_RS16935 or ECPA2_RS17820.
- 4-methyl-3-hydroxy-hexanoyl-ACP → 4-methyl-trans-hex-2-enoyl-ACP + H2O in the cytosol. 4-methyl-3-hydroxy-hexanoyl-ACP hydro-lyase (EC 4.2.1.59), no gene assigned.
- 4-methyl-trans-hex-2-enoyl-ACP + H+ + NADH → 4-methyl-hexanoyl-ACP + NAD+ in the cytosol. 4-methyl-trans-hex-2-enoyl-ACPNAD+ oxidoreductase (A-specific) (EC 1.3.1.9), encoded by ECPA2_RS15675.
- 4-methyl-hexanoyl-ACP + H+ + Malonyl-[acyl-carrier protein] → 6-methyl-3-oxo-octanoyl-ACP + acyl carrier protein + CO2 in the cytosol. 4-methyl-hexanoyl-ACPmalonyl-[acyl-carrier-protein] C-acyltransferase (decarboxylating) (EC 2.3.1.41), encoded by ECPA2_RS16945 and (ECPA2_RS17800 or ECPA2_RS16925).
- 6-methyl-3-oxo-octanoyl-ACP + H+ + NADPH ⇌ 6-methyl-3-hydroxy-octanoyl-ACP + NADP+ in the cytosol. 6-methyl-3-oxo-octanoyl-ACPNADP+ oxidoreductase (EC 1.1.1.100), encoded by ECPA2_RS16935 or ECPA2_RS17820.
- 6-methyl-3-hydroxy-octanoyl-ACP → 6-methyl-trans-oct-2-enoyl-ACP + H2O in the cytosol. 6-methyl-3-hydroxy-octanoyl-ACP hydro-lyase (EC 4.2.1.59), no gene assigned.
- 6-methyl-trans-oct-2-enoyl-ACP + H+ + NADH → 6-methyl-octanoyl-ACP + NAD+ in the cytosol. 6-methyl-trans-oct-2-enoyl-ACPNAD+ oxidoreductase (A-specific) (EC 1.3.1.9), encoded by ECPA2_RS15675.
- 6-methyl-octanoyl-ACP + H+ + Malonyl-[acyl-carrier protein] → 8-methyl-3-oxo-decanoyl-ACP + acyl carrier protein + CO2 in the cytosol. 6-methyl-octanoyl-ACPmalonyl-[acyl-carrier-protein] C-acyltransferase (decarboxylating) (EC 2.3.1.41), encoded by ECPA2_RS16945 and (ECPA2_RS17800 or ECPA2_RS16925).
- 8-methyl-3-oxo-decanoyl-ACP + H+ + NADPH ⇌ 8-methyl-3-hydroxy-decanoyl-ACP + NADP+ in the cytosol. 8-methyl-3-oxo-decanoyl-ACPNADP+ oxidoreductase (EC 1.1.1.100), encoded by ECPA2_RS16935 or ECPA2_RS17820.
- 8-methyl-3-hydroxy-decanoyl-ACP → 8-methyl-trans-dec-2-enoyl-ACP + H2O in the cytosol. 8-methyl-3-hydroxy-decanoyl-ACP hydro-lyase (EC 4.2.1.59), no gene assigned.
- 8-methyl-trans-dec-2-enoyl-ACP + H+ + NADH → 8-methyl-decanoyl-ACP + NAD+ in the cytosol. 8-methyl-trans-dec-2-enoyl-ACPNAD+ oxidoreductase (A-specific) (EC 1.3.1.9), encoded by ECPA2_RS15675.
- 8-methyl-decanoyl-ACP + H+ + Malonyl-[acyl-carrier protein] → 10-methyl-3-oxo-dodecanoyl-ACP + acyl carrier protein + CO2 in the cytosol. 8-methyl-decanoyl-ACPmalonyl-[acyl-carrier-protein] C-acyltransferase (decarboxylating) (EC 2.3.1.41), encoded by (ECPA2_RS16925 or ECPA2_RS17800) and ECPA2_RS16945.
- 10-methyl-3-oxo-dodecanoyl-ACP + H+ + NADPH ⇌ 10-methyl-3-hydroxy-dodecanoyl-ACP + NADP+ in the cytosol. 10-methyl-3-oxo-dodecanoyl-ACPNADP+ oxidoreductase (EC 1.1.1.100), encoded by ECPA2_RS17820 or ECPA2_RS16935.
- 10-methyl-3-hydroxy-dodecanoyl-ACP → 10-methyl-trans-dodec-2-enoyl-ACP + H2O in the cytosol. 10-methyl-3-hydroxy-dodecanoyl-ACP hydro-lyase (EC 4.2.1.59), no gene assigned.
- 10-methyl-trans-dodec-2-enoyl-ACP + H+ + NADH → 10-methyl-dodecanoyl-ACP + NAD+ in the cytosol. 10-methyl-trans-dodec-2-enoyl-ACPNAD+ oxidoreductase (A-specific) (EC 1.3.1.9), encoded by ECPA2_RS15675.
- 10-methyl-dodecanoyl-ACP + H+ + Malonyl-[acyl-carrier protein] → 12-methyl-3-oxo-tetra-decanoyl-ACP + acyl carrier protein + CO2 in the cytosol. 10-methyl-dodecanoyl-ACPmalonyl-[acyl-carrier-protein] C-acyltransferase (decarboxylating) (EC 2.3.1.41), encoded by (ECPA2_RS16925 or ECPA2_RS17800) and ECPA2_RS16945.
- 12-methyl-3-oxo-tetra-decanoyl-ACP + H+ + NADPH ⇌ 12-methyl-3-hydroxy-tetra-decanoyl-ACP + NADP+ in the cytosol. 12-methyl-3-oxo-tetra-decanoyl-ACPNADP+ oxidoreductase (EC 1.1.1.100), encoded by ECPA2_RS17820 or ECPA2_RS16935.
- 12-methyl-3-hydroxy-tetra-decanoyl-ACP → 12-methyl-trans-tetra-dec-2-enoyl-ACP + H2O in the cytosol. 12-methyl-3-hydroxy-tetra-decanoyl-ACP hydro-lyase (EC 4.2.1.59), no gene assigned.
- 12-methyl-trans-tetra-dec-2-enoyl-ACP + H+ + NADH → 12-methyl-tetra-decanoyl-ACP + NAD+ in the cytosol. 12-methyl-trans-tetra-dec-2-enoyl-ACPNAD+ oxidoreductase (A-specific) (EC 1.3.1.9), encoded by ECPA2_RS15675.
- 12-methyl-tetra-decanoyl-ACP + H+ + Malonyl-[acyl-carrier protein] → 14-methyl-3-oxo-hexa-decanoyl-ACP + acyl carrier protein + CO2 in the cytosol. 12-methyl-tetra-decanoyl-ACPmalonyl-[acyl-carrier-protein] C-acyltransferase (decarboxylating) (EC 2.3.1.41), encoded by (ECPA2_RS16925 or ECPA2_RS17800) and ECPA2_RS16945.
- 14-methyl-3-oxo-hexa-decanoyl-ACP + H+ + NADPH ⇌ 14-methyl-3-hydroxy-hexa-decanoyl-ACP + NADP+ in the cytosol. 14-methyl-3-oxo-hexa-decanoyl-ACPNADP+ oxidoreductase (EC 1.1.1.100), encoded by ECPA2_RS16935 or ECPA2_RS17820.
- 14-methyl-3-hydroxy-hexa-decanoyl-ACP → 14-methyl-trans-hexa-dec-2-enoyl-ACP + H2O in the cytosol. 14-methyl-3-hydroxy-hexa-decanoyl-ACP hydro-lyase (EC 4.2.1.59), no gene assigned.
- 14-methyl-trans-hexa-dec-2-enoyl-ACP + H+ + NADH → 14-methyl-hexa-decanoyl-ACP + NAD+ in the cytosol. 14-methyl-trans-hexa-dec-2-enoyl-ACPNAD+ oxidoreductase (A-specific) (EC 1.3.1.9), encoded by ECPA2_RS15675.
- 10-methyl-trans-undec-2-enoyl-ACP + H+ + NADH → 10-methyl-undecanoyl-ACP + NAD+ in the cytosol. 10-methyl-trans-undec-2-enoyl-ACPNAD+ oxidoreductase (A-specific) (EC 1.3.1.9), encoded by ECPA2_RS15675.
- 10-methyl-undecanoyl-ACP + H+ + Malonyl-[acyl-carrier protein] → 12-methyl-3-oxo-tridecanoyl-ACP + acyl carrier protein + CO2 in the cytosol. 10-methyl-undecanoyl-ACPmalonyl-[acyl-carrier-protein] C-acyltransferase (decarboxylating) (EC 2.3.1.41), encoded by ECPA2_RS16945 and (ECPA2_RS16925 or ECPA2_RS17800).
- 12-methyl-3-oxo-tridecanoyl-ACP + H+ + NADPH ⇌ 12-methyl-3-hydroxy-tridecanoyl-ACP + NADP+ in the cytosol. 12-methyl-3-oxo-tridecanoyl-ACPNADP+ oxidoreductase (EC 1.1.1.100), encoded by ECPA2_RS17820 or ECPA2_RS16935.
- 12-methyl-trans-tridec-2-enoyl-ACP + H+ + NADH → 12-methyl-tridecanoyl-ACP + NAD+ in the cytosol. 12-methyl-trans-tridec-2-enoyl-ACPNAD+ oxidoreductase (A-specific) (EC 1.3.1.9), encoded by ECPA2_RS15675.
- 12-methyl-tridecanoyl-ACP + H+ + Malonyl-[acyl-carrier protein] → 14-methyl-3-oxo-pentadecanoyl-ACP + acyl carrier protein + CO2 in the cytosol. 12-methyl-tridecanoyl-ACPmalonyl-[acyl-carrier-protein] C-acyltransferase (decarboxylating) (EC 2.3.1.41), encoded by (ECPA2_RS17800 or ECPA2_RS16925) and ECPA2_RS16945.
- 14-methyl-3-oxo-pentadecanoyl-ACP + H+ + NADPH ⇌ 14-methyl-3-hydroxy-pentadecanoyl-ACP + NADP+ in the cytosol. 14-methyl-3-oxo-pentadecanoyl-ACPNADP+ oxidoreductase (EC 1.1.1.100), encoded by ECPA2_RS17820 or ECPA2_RS16935.
- 14-methyl-trans-pentadec-2-enoyl-ACP + H+ + NADH → 14-methyl-pentadecanoyl-ACP + NAD+ in the cytosol. 14-methyl-trans-pentadec-2-enoyl-ACPNAD+ oxidoreductase (A-specific) (EC 1.3.1.9), encoded by ECPA2_RS15675.
- 4-methyl-trans-pent-2-enoyl-ACP + H+ + NADH → 4-methyl-pentanoyl-ACP + NAD+ in the cytosol. 4-methyl-trans-pent-2-enoyl-ACPNAD+ oxidoreductase (A-specific) (EC 1.3.1.9), encoded by ECPA2_RS15675.
- 4-methyl-pentanoyl-ACP + H+ + Malonyl-[acyl-carrier protein] → 6-methyl-3-oxo-heptanoyl-ACP + acyl carrier protein + CO2 in the cytosol. 4-methyl-pentanoyl-ACPmalonyl-[acyl-carrier-protein] C-acyltransferase (decarboxylating) (EC 2.3.1.41), encoded by (ECPA2_RS17800 or ECPA2_RS16925) and ECPA2_RS16945.
- 6-methyl-3-oxo-heptanoyl-ACP + H+ + NADPH ⇌ 6-methyl-3-hydroxy-heptanoyl-ACP + NADP+ in the cytosol. 6-methyl-3-oxo-heptanoyl-ACPNADP+ oxidoreductase (EC 1.1.1.100), encoded by ECPA2_RS17820 or ECPA2_RS16935.
- 6-methyl-trans-hept-2-enoyl-ACP + H+ + NADH → 6-methyl-heptanoyl-ACP + NAD+ in the cytosol. 6-methyl-trans-hept-2-enoyl-ACPNAD+ oxidoreductase (A-specific) (EC 1.3.1.9), encoded by ECPA2_RS15675.
- 6-methyl-heptanoyl-ACP + H+ + Malonyl-[acyl-carrier protein] → 8-methyl-3-oxo-nonanoyl-ACP + acyl carrier protein + CO2 in the cytosol. 6-methyl-heptanoyl-ACPmalonyl-[acyl-carrier-protein] C-acyltransferase (decarboxylating) (EC 2.3.1.41), encoded by ECPA2_RS16945 and (ECPA2_RS16925 or ECPA2_RS17800).
- 8-methyl-3-oxo-nonanoyl-ACP + H+ + NADPH ⇌ 8-methyl-3-hydroxy-nonanoyl-ACP + NADP+ in the cytosol. 8-methyl-3-oxo-nonanoyl-ACPNADP+ oxidoreductase (EC 1.1.1.100), encoded by ECPA2_RS16935 or ECPA2_RS17820.
- 8-methyl-trans-non-2-enoyl-ACP + H+ + NADH → 8-methyl-nonanoyl-ACP + NAD+ in the cytosol. 8-methyl-trans-non-2-enoyl-ACPNAD+ oxidoreductase (A-specific) (EC 1.3.1.9), encoded by ECPA2_RS15675.
- 8-methyl-nonanoyl-ACP + H+ + Malonyl-[acyl-carrier protein] → 10-methyl-3-oxo-undecanoyl-ACP + acyl carrier protein + CO2 in the cytosol. 8-methyl-nonanoyl-ACPmalonyl-[acyl-carrier-protein] C-acyltransferase (decarboxylating) (EC 2.3.1.41), encoded by (ECPA2_RS16925 or ECPA2_RS17800) and ECPA2_RS16945.
- 10-methyl-3-oxo-undecanoyl-ACP + H+ + NADPH ⇌ 10-methyl-3-hydroxy-undecanoyl-ACP + NADP+ in the cytosol. 10-methyl-3-oxo-undecanoyl-ACPNADP+ oxidoreductase (EC 1.1.1.100), encoded by ECPA2_RS16935 or ECPA2_RS17820.
- 2-Methylprop-2-enoyl-CoA + H2O → (S)-3-Hydroxyisobutyryl-CoA in the cytosol. 3-hydroxyacyl-CoA dehydratase (3-hydroxyisobutyryl-CoA) (EC 4.2.1.17), encoded by ECPA2_RS10145 or ECPA2_RS02870.
- 2-methylcrotonoyl-CoA(4-) + H2O ⇌ (2S,3S)-3-hydroxy-2-methylbutanoyl-CoA(4-) in the cytosol. 2-Methylprop-2-enoyl-CoA (2-Methylbut-2-enoyl-CoA) (EC 4.2.1.17), encoded by ECPA2_RS10145 or ECPA2_RS02870.
- (2S,3S)-3-hydroxy-2-methylbutanoyl-CoA(4-) + NAD+ ⇌ 2-methylacetoacetyl-CoA(4-) + H+ + NADH in the cytosol. 3-hydroxyacyl-CoA dehydrogenase (2-Methylacetoacetyl-CoA) (EC 1.1.1.35), encoded by (ECPA2_RS10145 or ECPA2_RS02870) and unknown gene.
- ATP + CoA + tetradecanoate (n-C14:0) → AMP + Diphosphate + Tetradecanoyl-CoA (n-C14:0CoA) in the cytosol. Fatty-Acid- Coenzyme A Ligase (Tetradecanoate) (EC 6.2.1.3), encoded by ECPA2_RS13505.
- ATP + CoA + Hexadecanoate (n-C16:0) → AMP + Palmitoyl-CoA (n-C16:0CoA) + Diphosphate in the cytosol. C160 Fatty Acid Activation (EC 6.2.1.3), encoded by ECPA2_RS13505.
- ATP + CoA + Hexadecenoate (n-C16:1) ⇌ AMP + Hexadecenoyl-CoA (n-C16:1CoA) + Diphosphate in the cytosol. Fatty-Acid- Coenzyme A Ligase (Hexadecenoate), encoded by ECPA2_RS13505.
- ATP + CoA + octadecanoate (n-C18:0) → AMP + Diphosphate + Stearoyl-CoA (n-C18:0CoA) in the cytosol. C180 Fatty Acid Activation (EC 6.2.1.3), encoded by ECPA2_RS13505.
- ATP + CoA + octadecenoate (n-C18:1) → AMP + Octadecenoyl-CoA (n-C18:1CoA) + Diphosphate in the cytosol. C181 Fatty Acid Activation (EC 6.2.1.3), encoded by ECPA2_RS13505.
- ATP + CoA + Fatty acid (Anteiso-C15:0) ⇌ fa4coa,Anteiso-C15:0 CoA Anteisopentadecanoyl-CoA + AMP + Diphosphate in the cytosol. fatty-acid--CoA ligase (ANTEISO15) (EC 6.2.1.3), encoded by ECPA2_RS13505.
- ATP + CoA + Fatty acid (Anteiso-C17:0) ⇌ fa12coa,Anteiso-C17:0 CoA Anteisoheptadecanoyl-CoA + AMP + Diphosphate in the cytosol. fatty-acid--CoA ligase (ANTEISO17) (EC 6.2.1.3), encoded by ECPA2_RS13505.
- ATP + CoA + Fatty acid (Iso-C14:0) ⇌ AMP + fa1coa,Iso-C14:0 CoA Isotetradecanoyl-CoA + Diphosphate in the cytosol. fatty-acid--CoA ligase (ISO14) (EC 6.2.1.3), encoded by ECPA2_RS13505.
- ATP + CoA + Fatty acid (Iso-C15:0) ⇌ AMP + fa3coa,Iso-C15:0 CoA Isopentadecanoyl-CoA + Diphosphate in the cytosol. fatty-acid--CoA ligase (ISO15) (EC 6.2.1.3), encoded by ECPA2_RS13505.
- ATP + CoA + Fatty acid (iso-C16:0) ⇌ AMP + fa6coa,Iso-C16:0 CoA Isohexadecanoyl-CoA + Diphosphate in the cytosol. fatty-acid--CoA ligase (ISO16) (EC 6.2.1.3), encoded by ECPA2_RS13505.
- ATP + CoA + Fatty acid (Iso-C17:0) ⇌ AMP + fa11coa, Iso-C17:0 CoA Isoheptadecanoyl-CoA + Diphosphate in the cytosol. fatty-acid--CoA ligase (ISO17) (EC 6.2.1.3), encoded by ECPA2_RS13505.
- Acetoacetyl-CoA + H+ + NADH ⇌ (S)-3-hydroxybutanoyl-CoA(4-) + NAD+ in the cytosol. 3-hydroxyacyl-CoA dehydrogenase (acetoacetyl-CoA) (EC 1.1.1.35), encoded by unknown gene and (ECPA2_RS02870 or ECPA2_RS10145).
- (S)-3-hydroxybutanoyl-CoA(4-) ⇌ crotonoyl-CoA(4-) + H2O in the cytosol. 3-hydroxyacyl-CoA dehydratase (3-hydroxybutanoyl-CoA) (EC 4.2.1.17), encoded by ECPA2_RS02870 or ECPA2_RS10145.
- 3-Oxohexanoyl-CoA + H+ + NADH ⇌ (S)-3-Hydroxyhexanoyl-CoA + NAD+ in the cytosol. 3-hydroxyacyl-CoA dehydrogenase (3-oxohexanoyl-CoA) (EC 1.1.1.35), encoded by unknown gene and (ECPA2_RS10145 or ECPA2_RS02870).
- 3-Oxooctanoyl-CoA + H+ + NADH ⇌ (S)-3-Hydroxyoctanoyl-CoA + NAD+ in the cytosol. 3-hydroxyacyl-CoA dehydrogenase (3-oxooctanoyl-CoA) (EC 1.1.1.35), encoded by (ECPA2_RS10145 or ECPA2_RS02870) and unknown gene.
- (S)-3-Hydroxyoctanoyl-CoA ⇌ H2O + trans-Oct-2-enoyl-CoA in the cytosol. 3-hydroxyacyl-CoA dehydratase (3-hydroxyoctanoyl-CoA) (EC 4.2.1.17), encoded by ECPA2_RS10145 or ECPA2_RS02870.
- 3-Oxodecanoyl-CoA + H+ + NADH ⇌ (S)-3-Hydroxydecanoyl-CoA + NAD+ in the cytosol. 3-hydroxyacyl-CoA dehydrogenase (3-oxodecanoyl-CoA) (EC 1.1.1.35), encoded by unknown gene and (ECPA2_RS02870 or ECPA2_RS10145).
- (S)-3-Hydroxydecanoyl-CoA ⇌ trans-Dec-2-enoyl-CoA + H2O in the cytosol. 3-hydroxyacyl-CoA dehydratase (3-hydroxydecanoyl-CoA) (EC 4.2.1.17), encoded by ECPA2_RS10145 or ECPA2_RS02870.
- 3-Oxododecanoyl-CoA + H+ + NADH ⇌ (S)-3-Hydroxydodecanoyl-CoA + NAD+ in the cytosol. 3-hydroxyacyl-CoA dehydrogenase (3-oxododecanoyl-CoA) (EC 1.1.1.35), encoded by (ECPA2_RS02870 or ECPA2_RS10145) and unknown gene.
- (S)-3-Hydroxydodecanoyl-CoA ⇌ trans-Dodec-2-enoyl-CoA + H2O in the cytosol. 3-hydroxyacyl-CoA dehydratase (3-hydroxydodecanoyl-CoA) (EC 4.2.1.17), encoded by ECPA2_RS02870 or ECPA2_RS10145.
- 3-Oxotetradecanoyl-CoA + H+ + NADH ⇌ (S)-3-Hydroxytetradecanoyl-CoA + NAD+ in the cytosol. 3-hydroxyacyl-CoA dehydrogenase (3-oxotetradecanoyl-CoA) (EC 1.1.1.35), encoded by unknown gene and (ECPA2_RS02870 or ECPA2_RS10145).
- (S)-3-Hydroxytetradecanoyl-CoA ⇌ H2O + trans-Tetradec-2-enoyl-CoA in the cytosol. 3-hydroxyacyl-CoA dehydratase (3-hydroxytetradecanoyl-CoA) (EC 4.2.1.17), encoded by ECPA2_RS10145 or ECPA2_RS02870.
- 3-oxopalmitoyl-CoA(4-) + H+ + NADH ⇌ (S)-3-Hydroxyhexadecanoyl-CoA + NAD+ in the cytosol. 3-hydroxyacyl-CoA dehydrogenase (3-oxohexadecanoyl-CoA) (EC 1.1.1.35), encoded by unknown gene and (ECPA2_RS10145 or ECPA2_RS02870).
- (S)-3-Hydroxyhexadecanoyl-CoA ⇌ H2O + trans-Hexadec-2-enoyl-CoA in the cytosol. 3-hydroxyacyl-CoA dehydratase (3-hydroxyhexadecanoyl-CoA) (EC 4.2.1.17), encoded by ECPA2_RS02870 or ECPA2_RS10145.
- (3S)-3-Hydroxyadipyl-CoA + NAD+ → H+ + NADH + 3-Oxoadipyl-CoA in the cytosol. 3-hydroxyadipyl-CoA dehydrogenase (NADH) (EC 1.1.1.35), encoded by unknown gene and (ECPA2_RS10145 or ECPA2_RS02870).
- Acetyl-ACP + H+ + Malonyl-[acyl-carrier protein] → acyl carrier protein + Acetoacetyl-ACP + CO2 in the cytosol. beta-ketoacyl-ACP synthase (EC 2.3.1.41), encoded by (ECPA2_RS16945 and (ECPA2_RS17800 or ECPA2_RS16925)) or ECPA2_RS10225.
- Acetoacetyl-ACP + H+ + NADPH ⇌ (3R)-3-Hydroxyacyl-[acyl-carrier protein] + NADP+ in the cytosol. 3-oxoacyl-[acyl-carrier-protein] reductase (n-C4:0) (EC 1.1.1.100), encoded by ECPA2_RS16935 or ECPA2_RS17820.
- (3R)-3-Hydroxyacyl-[acyl-carrier protein] → But-2-enoyl-[acyl-carrier protein] + H2O in the cytosol. 3-hydroxyacyl-[acyl-carrier-protein] dehydratase (n-C4:0) (EC 4.2.1.59), no gene assigned.
- But-2-enoyl-[acyl-carrier protein] + H+ + NADH → Butyryl-ACP (n-C4:0ACP) + NAD+ in the cytosol. enoyl-[acyl-carrier-protein] reductase (NADH) (n-C4:0) (EC 1.3.1.9), encoded by ECPA2_RS15675.
- Butyryl-ACP (n-C4:0ACP) + H+ + Malonyl-[acyl-carrier protein] → 3-Oxohexanoyl-[acyl-carrier protein] + acyl carrier protein + CO2 in the cytosol. 3-oxoacyl-[acyl-carrier-protein] synthase (n-C6:0) (EC 2.3.1.41), encoded by (ECPA2_RS16945 and (ECPA2_RS16925 or ECPA2_RS17800)) or ECPA2_RS10225.
- 3-Oxohexanoyl-[acyl-carrier protein] + H+ + NADPH ⇌ (R)-3-Hydroxyhexanoyl-[acyl-carrier protein] + NADP+ in the cytosol. 3-oxoacyl-[acyl-carrier-protein] reductase (n-C6:0) (EC 1.1.1.100), encoded by ECPA2_RS17820 or ECPA2_RS16935.
- (R)-3-Hydroxyhexanoyl-[acyl-carrier protein] → H2O + trans-Hex-2-enoyl-[acyl-carrier protein] in the cytosol. 3-hydroxyacyl-[acyl-carrier-protein] dehydratase (n-C6:0) (EC 4.2.1.59), no gene assigned.
- H+ + NADH + trans-Hex-2-enoyl-[acyl-carrier protein] → Hexanoyl-ACP (n-C6:0ACP) + NAD+ in the cytosol. enoyl-[acyl-carrier-protein] reductase (NADH) (n-C6:0) (EC 1.3.1.9), encoded by ECPA2_RS15675.
- H+ + Hexanoyl-ACP (n-C6:0ACP) + Malonyl-[acyl-carrier protein] → 3-Oxooctanoyl-[acyl-carrier protein] + acyl carrier protein + CO2 in the cytosol. 3-oxoacyl-[acyl-carrier-protein] synthase (n-C8:0) (EC 2.3.1.41), encoded by ((ECPA2_RS17800 or ECPA2_RS16925) and ECPA2_RS16945) or ECPA2_RS10225.
- 3-Oxooctanoyl-[acyl-carrier protein] + H+ + NADPH ⇌ (R)-3-Hydroxyoctanoyl-[acyl-carrier protein] + NADP+ in the cytosol. 3-oxoacyl-[acyl-carrier-protein] reductase (n-C8:0) (EC 1.1.1.100), encoded by ECPA2_RS16935 or ECPA2_RS17820.
- (R)-3-Hydroxyoctanoyl-[acyl-carrier protein] → H2O + trans-Oct-2-enoyl-[acyl-carrier protein] in the cytosol. 3-hydroxyacyl-[acyl-carrier-protein] dehydratase (n-C8:0) (EC 4.2.1.59), no gene assigned.
- H+ + NADH + trans-Oct-2-enoyl-[acyl-carrier protein] → NAD+ + Octanoyl-ACP (n-C8:0ACP) in the cytosol. enoyl-[acyl-carrier-protein] reductase (NADH) (n-C8:0) (EC 1.3.1.9), encoded by ECPA2_RS15675.
- H+ + Malonyl-[acyl-carrier protein] + Octanoyl-ACP (n-C8:0ACP) → 3-Oxodecanoyl-[acyl-carrier protein] + acyl carrier protein + CO2 in the cytosol. 3-oxoacyl-[acyl-carrier-protein] synthase (n-C10:0) (EC 2.3.1.41), encoded by ((ECPA2_RS17800 or ECPA2_RS16925) and ECPA2_RS16945) or ECPA2_RS10225.
- 3-Oxodecanoyl-[acyl-carrier protein] + H+ + NADPH ⇌ (R)-3-Hydroxydecanoyl-[acyl-carrier protein] + NADP+ in the cytosol. 3-oxoacyl-[acyl-carrier-protein] reductase (n-C10:0) (EC 1.1.1.100), encoded by ECPA2_RS16935 or ECPA2_RS17820.
- (R)-3-Hydroxydecanoyl-[acyl-carrier protein] → H2O + trans-Dec-2-enoyl-[acyl-carrier protein] in the cytosol. 3-hydroxyacyl-[acyl-carrier-protein] dehydratase (n-C10:0) (EC 4.2.1.59), no gene assigned.
- H+ + NADH + trans-Dec-2-enoyl-[acyl-carrier protein] → Decanoyl-ACP (n-C10:0ACP) + NAD+ in the cytosol. enoyl-[acyl-carrier-protein] reductase (NADH) (n-C10:0) (EC 1.3.1.9), encoded by ECPA2_RS15675.
- Decanoyl-ACP (n-C10:0ACP) + H+ + Malonyl-[acyl-carrier protein] → 3-Oxododecanoyl-[acyl-carrier protein] + acyl carrier protein + CO2 in the cytosol. 3-oxoacyl-[acyl-carrier-protein] synthase (n-C12:0) (EC 2.3.1.41), encoded by ((ECPA2_RS17800 or ECPA2_RS16925) and ECPA2_RS16945) or ECPA2_RS10225.
- 3-Oxododecanoyl-[acyl-carrier protein] + H+ + NADPH ⇌ (R)-3-Hydroxydodecanoyl-[acyl-carrier protein] + NADP+ in the cytosol. 3-oxoacyl-[acyl-carrier-protein] reductase (n-C12:0) (EC 1.1.1.100), encoded by ECPA2_RS16935 or ECPA2_RS17820.
- (R)-3-Hydroxydodecanoyl-[acyl-carrier protein] → H2O + trans-Dodec-2-enoyl-[acyl-carrier protein] in the cytosol. 3-hydroxyacyl-[acyl-carrier-protein] dehydratase (n-C12:0) (EC 4.2.1.59), no gene assigned.
- H+ + NADH + trans-Dodec-2-enoyl-[acyl-carrier protein] → Dodecanoyl-ACP (n-C12:0ACP) + NAD+ in the cytosol. enoyl-[acyl-carrier-protein] reductase (NADH) (n-C12:0) (EC 1.3.1.9), encoded by ECPA2_RS15675.
- Dodecanoyl-ACP (n-C12:0ACP) + H+ + Malonyl-[acyl-carrier protein] → 3-Oxotetradecanoyl-[acyl-carrier protein] + acyl carrier protein + CO2 in the cytosol. 3-oxoacyl-[acyl-carrier-protein] synthase (n-C14:0) (EC 2.3.1.41), encoded by ((ECPA2_RS17800 or ECPA2_RS16925) and ECPA2_RS16945) or ECPA2_RS10225.
- 3-Oxotetradecanoyl-[acyl-carrier protein] + H+ + NADPH ⇌ (R)-3-Hydroxytetradecanoyl-[acyl-carrier protein] + NADP+ in the cytosol. 3-oxoacyl-[acyl-carrier-protein] reductase (n-C14:0) (EC 1.1.1.100), encoded by ECPA2_RS16935 or ECPA2_RS17820.
- (R)-3-Hydroxytetradecanoyl-[acyl-carrier protein] → H2O + trans-Tetradec-2-enoyl-[acyl-carrier protein] in the cytosol. 3-hydroxyacyl-[acyl-carrier-protein] dehydratase (n-C14:0) (EC 4.2.1.59), no gene assigned.
- H+ + NADH + trans-Tetradec-2-enoyl-[acyl-carrier protein] → Myristoyl-ACP (n-C14:0ACP) + NAD+ in the cytosol. enoyl-[acyl-carrier-protein] reductase (NADH) (n-C14:0) (EC 1.3.1.9), encoded by ECPA2_RS15675.
- H+ + Malonyl-[acyl-carrier protein] + Myristoyl-ACP (n-C14:0ACP) → 3-Oxohexadecanoyl-[acyl-carrier protein] + acyl carrier protein + CO2 in the cytosol. 3-oxoacyl-[acyl-carrier-protein] synthase (n-C16:0) (EC 2.3.1.41), encoded by (ECPA2_RS16945 and (ECPA2_RS17800 or ECPA2_RS16925)) or ECPA2_RS10225.
- 3-Oxohexadecanoyl-[acyl-carrier protein] + H+ + NADPH ⇌ R-3-hydroxypalmitoyl-[acyl-carrier protein] + NADP+ in the cytosol. 3-oxoacyl-[acyl-carrier-protein] reductase (n-C16:0) (EC 1.1.1.100), encoded by ECPA2_RS17820 or ECPA2_RS16935.
- R-3-hydroxypalmitoyl-[acyl-carrier protein] → H2O + trans-Hexadec-2-enoyl-[acyl-carrier protein] in the cytosol. 3-hydroxyacyl-[acyl-carrier-protein] dehydratase (n-C16:0) (EC 4.2.1.59), no gene assigned.
- H+ + NADH + trans-Hexadec-2-enoyl-[acyl-carrier protein] → NAD+ + Palmitoyl-ACP (n-C16:0ACP) in the cytosol. enoyl-[acyl-carrier-protein] reductase (NADH) (n-C16:0) (EC 1.3.1.9), encoded by ECPA2_RS15675.
- H+ + Malonyl-[acyl-carrier protein] + Palmitoyl-ACP (n-C16:0ACP) → 3-Oxooctadecanoyl-[acyl-carrier protein] + acyl carrier protein + CO2 in the cytosol. 3-oxoacyl-[acyl-carrier-protein] synthase (n-C18:0) (EC 2.3.1.41), encoded by (ECPA2_RS17800 or ECPA2_RS16925) and ECPA2_RS16945.
- 3-Oxooctadecanoyl-[acyl-carrier protein] + H+ + NADPH ⇌ (R)-3-Hydroxyoctadecanoyl-[acyl-carrier protein] + NADP+ in the cytosol. 3-oxoacyl-[acyl-carrier-protein] reductase (n-C18:0) (EC 1.1.1.100), encoded by ECPA2_RS17820 or ECPA2_RS16935.
- (R)-3-Hydroxyoctadecanoyl-[acyl-carrier protein] → H2O + trans-octadec-2-enoyl-[acyl-carrier protein] in the cytosol. 3-hydroxyacyl-[acyl-carrier-protein] dehydratase (n-C18:0) (EC 4.2.1.59), no gene assigned.
- H+ + NADH + trans-octadec-2-enoyl-[acyl-carrier protein] → NAD+ + Octadecanoyl-ACP (n-C18:0ACP) in the cytosol. enoyl-[acyl-carrier-protein] reductase (NADH) (n-C18:0) (EC 1.3.1.9), encoded by ECPA2_RS15675.

Genes: ECPA2_RS16935, ECPA2_RS17820, ECPA2_RS17800, ECPA2_RS16925, ECPA2_RS16945, ECPA2_RS10225, ECPA2_RS15675, ECPA2_RS02870, ECPA2_RS10145, ECPA2_RS13505